One subsystem of EMBL GEMs Desulfovibrio desulfuricans subsp desulfuricans str ATCC 27774, a genome-scale metabolic model of Desulfovibrio desulfuricans subsp desulfuricans str ATCC 27774: 16 reactions and 13 genes.
The model file names no subsystems; reactions are grouped by the subsystem or pathway that their identifiers have in BiGG, VMH, KEGG or MetaCyc, so a group may be only a fragment of its pathway.

- H+ + 2 Pyruvate → (S)-2-Acetolactate + CO2 in the cytosol. Acetolactate synthase (EC 2.2.1.6), encoded by WP_012623865.1 or (WP_012624750.1 and WP_012625523.1) or (WP_012625523.1 and WP_012625524.1).
- (R)-2,3-Dihydroxy-3-methylbutanoate + NADP+ ⇌ (S)-2-Acetolactate + H+ + NADPH in the cytosol. Ketol-acid reductoisomerase (2,3-dihydroxy-3-methylbutanoate) (EC 1.1.1.86), encoded by WP_012625525.1.
- (R)-2,3-Dihydroxy-3-methylbutanoate → 3-Methyl-2-oxobutanoate + H2O in the cytosol. Dihydroxy-acid dehydratase (2,3-dihydroxy-3-methylbutanoate) (EC 4.2.1.9), encoded by WP_015939115.1.
- 3-Methyl-2-oxobutanoate + Acetyl-CoA + H2O → 3-Carboxy-3-hydroxy-4-methylpentanoate + CoA + H+ in the cytosol. 2-isopropylmalate synthase (EC 2.3.3.13), encoded by WP_012624143.1.
- 2-Isopropylmaleate + H2O ⇌ 3-Carboxy-3-hydroxy-4-methylpentanoate in the cytosol. 2-isopropylmalate hydratase (EC 4.2.1.33), encoded by WP_012624144.1 and WP_012624145.1.
- 2-Oxoglutarate + L-Valine ⇌ 3-Methyl-2-oxobutanoate + L-Glutamate in the cytosol. Valine transaminase (EC 2.6.1.6), encoded by WP_015939148.1 or WP_015939276.1.
- 2-Oxoglutarate + L-Isoleucine ⇌ (S)-3-Methyl-2-oxopentanoate + L-Glutamate in the cytosol. Isoleucine transaminase (EC 2.6.1.42), encoded by WP_015939148.1 or WP_015939276.1.
- 2-Oxoglutarate + L-Leucine ⇌ 4-Methyl-2-oxopentanoate + L-Glutamate in the cytosol. Leucine transaminase (EC 2.6.1.67), encoded by WP_015939276.1.
- 4-Methyl-2-oxopentanoate + L-Glutamate → 2-Oxoglutarate + L-Leucine in the cytosol. Leucine transaminase (irreversible) (EC 2.6.1.67), encoded by WP_015939148.1.
- 3-Carboxy-2-hydroxy-4-methylpentanoate + NAD+ → 3-Carboxy-4-methyl-2-oxopentanoate + H+ + NADH in the cytosol. 3-isopropylmalate dehydrogenase (EC 1.1.1.85), encoded by WP_012624147.1.
- 3-Carboxy-4-methyl-2-oxopentanoate + H+ → 4-Methyl-2-oxopentanoate + CO2 in the cytosol. 2-Oxo-4-methyl-3-carboxypentanoate decarboxylation (EC 1.1.1.85), spontaneous (no gene).
- 3-Carboxy-2-hydroxy-4-methylpentanoate ⇌ 2-Isopropylmaleate + H2O in the cytosol. 3-isopropylmalate dehydratase (EC 4.2.1.33), encoded by WP_012624144.1 and WP_012624145.1.
- L-Threonine → 2-Oxobutanoate + Ammonium in the cytosol. L-threonine deaminase (EC 4.3.1.19), encoded by WP_012625384.1.
- 2-Oxobutanoate + H+ + Pyruvate → (S)-2-Aceto-2-hydroxybutanoate + CO2 in the cytosol. 2-aceto-2-hydroxybutanoate synthase (EC 2.2.1.6), encoded by (WP_012624750.1 and WP_012625523.1) or (WP_012625523.1 and WP_012625524.1).
- (S)-2-Aceto-2-hydroxybutanoate + H+ + NADPH ⇌ (R)-2,3-Dihydroxy-3-methylpentanoate + NADP+ in the cytosol. Ketol-acid reductoisomerase (2-Acetolactate) (EC 1.1.1.86), encoded by WP_012625525.1.
- (R)-2,3-Dihydroxy-3-methylpentanoate → (S)-3-Methyl-2-oxopentanoate + H2O in the cytosol. Dihydroxy-acid dehydratase (2,3-dihydroxy-3-methylpentanoate) (EC 4.2.1.9), encoded by WP_015939115.1.

Genes: WP_012624750.1, WP_012625523.1, WP_012625524.1, WP_012623865.1, WP_015939115.1, WP_015939148.1, WP_015939276.1, WP_012624147.1, WP_012624144.1, WP_012624145.1, WP_012624143.1, WP_012625525.1, WP_012625384.1

Subsystem: Valine, leucine, and isoleucine metabolism